3,4,6-trichlorocatechol degradation in an organism or community that the file does not name
Subsystem of Leptolyngbya_sp.O-77 (paromita98/RECONSTRUCTION-OF-GENOME-SCALE-METABOLIC-MODEL), a genome-scale metabolic model of an organism or community that the file does not name. It holds 13 reactions and 5 genes.

1. 4-Carboxymethylenebut-2-en-4-olide lactonohydrolase, EC 3.1.1.45
   H2O + 4-Carboxymethylenebut-2-en-4-olide → H+ + Maleylacetate  (cytosol)
   Genes: NZ_AP017367_1_1673935_1673219

2. 3-oxoadipate:NAD+ oxidoreductase, EC 1.3.1.32
   H+ + NADH + Maleylacetate → NAD + 3-Oxoadipate  (cytosol)
   Genes: NZ_AP017367_1_1610147_1608759 or NZ_AP017367_1_3377045_3378466 or NZ_AP017367_1_3406301_3404772 or NZ_AP017367_1_834829_833447

3. 3-oxoadipate:NADP+ oxidoreductase, EC 1.3.1.32
   H+ + NADPH + Maleylacetate → NADP + 3-Oxoadipate  (cytosol)
   Genes: NZ_AP017367_1_1610147_1608759 or NZ_AP017367_1_3377045_3378466 or NZ_AP017367_1_3406301_3404772 or NZ_AP017367_1_834829_833447

4. 5-fluoromuconolactone lactonohydrolase, EC 3.1.1.45
   H2O + 5-Fluoromuconolactone ⇌ 2 H+ + Maleylacetate + F-  (cytosol)
   Genes: NZ_AP017367_1_1673935_1673219

5. 4-fluoromuconolactone lactonohydrolase, EC 3.1.1.45
   H2O + 4-Fluoromuconolactone ⇌ 2 H+ + Maleylacetate + F-  (cytosol)
   Genes: NZ_AP017367_1_1673935_1673219

6. Protoanemonin lactonohydrolase, EC 3.1.1.45
   H2O + Protoanemonin → H+ + cis-Acetylacrylate  (cytosol)
   Genes: NZ_AP017367_1_1673935_1673219

7. rxn03801, EC 3.1.1.45
   H2O + cis-2-Chlorodienelactone → H+ + 2-Chloromaleylacetate  (cytosol)
   Genes: NZ_AP017367_1_1673935_1673219

8. 4-carboxymethylenebut-2-en-4-olide lactonohydrolase, EC 3.1.1.45
   H2O + 2,5-Dichloro-carboxymethylenebut-2-en-4-olide → H+ + 2,5-Dichloro-4-oxohex-2-enedioate  (cytosol)
   Genes: NZ_AP017367_1_1673935_1673219

9. 4-carboxymethylenebut-2-en-4-olide lactonohydrolase, EC 3.1.1.45
   H2O + trans-4-Carboxymethylenebut-2-en-4-olide → H+ + Maleylacetate  (cytosol)
   Genes: NZ_AP017367_1_1673935_1673219

10. 2,3,5-trichlorodienelactone lactonohydrolase, EC 3.1.1.45
   H2O + 2,3,5-Trichlorodienelactone → H+ + 2,3,5-Trichloromaleylacetate  (cytosol)
   Genes: NZ_AP017367_1_1673935_1673219

11. dienelactone hydrolase, EC 3.1.1.45
   H2O + 3-Chloro-2-methyldienelactone → H+ + 3-Chloro-2-methylmaleylacetate  (cytosol)
   Genes: NZ_AP017367_1_1673935_1673219

12. dienelactone hydrolase, EC 3.1.1.45
   H2O + 2-Chloro-5-methyl-cis-dienelactone → H+ + 2-Chloro-5-methylmaleylacetate  (cytosol)
   Genes: NZ_AP017367_1_1673935_1673219

13. maleylacetate reductase, EC 1.3.1.32
   H+ + NADH + 5-Methylmaleylacetate → NAD + 2-Methyl-3-oxoadipate  (cytosol)
   Genes: NZ_AP017367_1_1610147_1608759 or NZ_AP017367_1_3377045_3378466 or NZ_AP017367_1_3406301_3404772 or NZ_AP017367_1_834829_833447